Aminosugar metabolism in Escherichia coli MP021017 12
Subsystem of AGORA2 Escherichia coli MP021017 12, a genome-scale metabolic model of Escherichia coli MP021017 12, version 2.01. It holds 17 reactions and 30 genes.

1. N-Acetylneuraminate lyase (ACNML), EC 4.1.3.3
   N-acetylneuraminate → N-acetyl-D-mannosamine + Pyruvate  (cytosol)
   Genes: (WP_001364211.1 or ECMP02101712_RS07375) or (ECMP02101712_RS07375 or WP_001364211.1)

2. N-Acetyl-D-Mannosamine Kinase (AMANK), EC 2.7.1.60
   N-acetyl-D-mannosamine + ATP → N-acetyl-D-mannosamine 6-phosphate(2-) + ADP + H+  (cytosol)
   Genes: ECMP02101712_RS07390 or WP_000209017.1

3. N-acetylmannosamine 6-phosphate epimerase (AMANAPEr), EC 5.1.3.9
   N-acetyl-D-mannosamine 6-phosphate(2-) ⇌ N-acetyl-D-glucosamine 6-phosphate(2-)  (cytosol)
   Genes: ECMP02101712_RS07385

4. Phosphoacetylglucosamine Mutase (ACGAMPM), EC 5.4.2.3
   N-acetyl-D-glucosamine 6-phosphate(2-) ⇌ N-Acetyl-D-glucosamine 1-phosphate  (cytosol)
   Genes: WP_001412351.1 or ECMP02101712_RS01705 or WP_000090615.1

5. UDP-N-Acetylglucosamine Diphosphorylase (UAGDP), EC 2.7.7.23
   N-Acetyl-D-glucosamine 1-phosphate + H+ + UTP → Diphosphate + UDP-N-acetyl-alpha-D-glucosamine(2-)  (cytosol)
   Genes: 1116111.3.3812_5_4.peg

6. UDP-N-acetylglucosamine 2-epimerase (UAG2E), EC 5.1.3.14
   UDP-N-acetyl-alpha-D-glucosamine(2-) ⇌ UDP-N-acetyl-D-mannosamine  (cytosol)
   Genes: ECMP02101712_RS04550 or WP_001411839.1

7. UDP-N-acetyl-D-mannosamine oxidoreductase (UACMAMO), EC 1.1.1.336
   H2O + 2 NAD+ + UDP-N-acetyl-D-mannosamine → 3 H+ + 2 NADH + UDP-N-acetyl-D-mannosaminouronate  (cytosol)
   Genes: WP_000006625.1 or ECMP02101712_RS04545

8. UDP-N-acetyl-D-glucosamine 2-epimerase (Hydrolysis) (UAG2EMA), EC 3.2.1.183, 5.1.3.14, 5.1.3.7
   H2O + UDP-N-acetyl-alpha-D-glucosamine(2-) ⇌ N-acetyl-D-mannosamine + H+ + UDP  (cytosol)
   Genes: ECMP02101712_RS04550 or WP_001411839.1

9. N-Acetyl-D-mannosamine 6-phosphate hydrolase (AMAPH)
   N-acetyl-D-mannosamine + phosphate ⇌ N-acetyl-D-mannosamine 6-phosphate(2-) + H2O  (cytosol)
   Genes: WP_001301338.1

10. UDP-N-Acetylglucosamine 4-Epimerase (UAG4E), EC 5.1.3.7
   UDP-N-acetyl-alpha-D-glucosamine(2-) ⇌ UDP-N-acetyl-D-galactosamine(2-)  (cytosol)
   Genes: ECMP02101712_RS19615 or (ECMP02101712_RS19615 or WP_001265438.1)

11. UDP-N-acetylglucosamine acyltransferase (UAGAAT), EC 2.3.1.129
   (R)-3-Hydroxytetradecanoyl-[acyl-carrier protein] + UDP-N-acetyl-alpha-D-glucosamine(2-) ⇌ acyl carrier protein + UDP-3-O-(3-hydroxytetradecanoyl)-N-acetylglucosamine  (cytosol)
   Genes: WP_000565966.1 or ECMP02101712_RS21990

12. UDP-N-acetylglucosamine 1-carboxyvinyltransferase (EC 2.5.1.7) (UAGCVT_r)
   Phosphoenolpyruvate + UDP-N-acetyl-alpha-D-glucosamine(2-) ⇌ phosphate + UDP-N-acetyl-3-O-(1-carboxyvinyl)-D-glucosamine  (cytosol)
   Genes: WP_000357259.1 or ECMP02101712_RS07515

13. N-Acetylglucosamine-6-Phosphate Deacetylase (AGDC), EC 3.5.1.25
   N-acetyl-D-glucosamine 6-phosphate(2-) + H2O → Acetate + D-Glucosamine 6-phosphate  (cytosol)
   Genes: WP_001411367.1 or WP_000271163.1 or ECMP02101712_RS20160

14. Glucosamine-6-Phosphate Deaminase (G6PDA), EC 3.5.99.6
   D-Glucosamine 6-phosphate + H2O → D-Fructose 6-phosphate + Ammonium  (cytosol)
   Genes: WP_001692010.1 or ECMP02101712_RS04875 or WP_001237072.1 or ECMP02101712_RS20155

15. Glutamine-Fructose-6-Phosphate Transaminase (GF6PTA), EC 2.6.1.16
   D-Fructose 6-phosphate + L-glutamine → D-Glucosamine 6-phosphate + L-glutamate  (cytosol)
   Genes: 1116111.3.3811.peg

16. UDPglucosamine 4-epimerase (G4E)
   UDP-glucosamine ⇌ UDP-galactosamine  (cytosol)
   Genes: ECMP02101712_RS19615 or WP_001265438.1

17. Hexokinase (D-Glucosamine:ATP) (HEX10), EC 2.7.1.1, 2.7.1.8
   ATP + D-Glucosamine → ADP + D-Glucosamine 6-phosphate + H+  (cytosol)
   Genes: ECMP02101712_RS12655 or WP_001410542.1